Cardiolipin Biosynthesis CL(18:2(9Z,12Z)/14:0/18:2(9Z,12Z)/18:1(9Z)) (SMP0294303, PW299931)

Organism: Mus musculus
Category: Metabolite Pathway / Metabolic
Propagated by homology from PW218393

Summary:
Cardiolipin (CL) is an important component of the inner mitochondrial membrane where it constitutes about 20% of the total lipid composition. It is essential for the optimal function of numerous enzymes that are involved in mitochondrial energy metabolism (Wikipedia). Cardiolipin biosynthesis occurs mainly in the mitochondria, but there also exists an alternative synthesis route for CDP-diacylglycerol that takes place in the endoplasmic reticulum. This second route may supplement this pathway. All membrane-localized enzymes are coloured dark green in the image. First, dihydroxyacetone phosphate (or glycerone phosphate) from glycolysis is used by the cytosolic enzyme glycerol-3-phosphate dehydrogenase [NAD(+)] to synthesize sn-glycerol 3-phosphate. Second, the mitochondrial outer membrane enzyme glycerol-3-phosphate acyltransferase esterifies an acyl-group to the sn-1 position of sn-glycerol 3-phosphate to form 1-acyl-sn-glycerol 3-phosphate (lysophosphatidic acid or LPA). Third, the enzyme 1-acyl-sn-glycerol-3-phosphate acyltransferase converts LPA into phosphatidic acid (PA or 1,2-diacyl-sn-glycerol 3-phosphate) by esterifying an acyl-group to the sn-2 position of the glycerol backbone. PA is then transferred to the inner mitochondrial membrane to continue cardiolipin synthesis. Fourth, magnesium-dependent phosphatidate cytidylyltransferase catalyzes the conversion of PA into CDP-diacylglycerol. Fifth, CDP-diacylglycerol--glycerol-3-phosphate 3-phosphatidyltransferase synthesizes phosphatidylglycerophosphate (PGP). Sixth, phosphatidylglycerophosphatase and protein-tyrosine phosphatase dephosphorylates PGP to form phosphatidylglycerol (PG). Last, cardiolipin synthase catalyzes the synthesis of cardiolipin by transferring a phosphatidyl group from a second CDP-diacylglycerol to PG. It requires a divalent metal cation cofactor.

Reactions among these elements:
1. Dihydroxyacetone phosphate + NADH => Glycerol 3-phosphate + NAD; catalyst: Glycerol-3-phosphate dehydrogenase [NAD(+)], cytoplasmic (Gpd1)
2. Linoleoyl-CoA + Glycerol 3-phosphate => Coenzyme A + LysoPA(18:2(9Z,12Z)/0:0); catalyst: Glycerol-3-phosphate acyltransferase (Gpam), glycerol-3-phosphate acyltransferase

Proteins:
Glycerol-3-phosphate dehydrogenase [NAD(+)], cytoplasmic (Gpd1, P13707); Glycerol-3-phosphate dehydrogenase [NAD(+)], cytoplasmic (Gpd1, Q5DTS5); 1-Acyl-sn-glycerol-3-phosphate acyltransferase epsilon (Agpat5, Q9D1E8); 1-acyl-sn-glycerol-3-phosphate acyltransferase epsilon (Agpat5, Q8CGN6); Phosphatidate cytidylyltransferase 2 (Cds2, Q99L43); Phosphatidate cytidylyltransferase 2 (Cds2, Q6NSU1); CDP-diacylglycerol--glycerol-3-phosphate 3-phosphatidyltransferase, mitochondrial (Pgs1, Q8BHF7); CDP-diacylglycerol--glycerol-3-phosphate 3-phosphatidyltransferase, mitochondrial (Pgs1, Q8R4R7); Phosphatidylglycerophosphatase and protein-tyrosine phosphatase 1 (Ptpmt1, Q66GT5); Phosphatidylglycerophosphatase and protein-tyrosine phosphatase 1 (Ptpmt1, Q9D622); Glycerol-3-phosphate acyltransferase; Cardiolipin synthase

Genes in the diagram:
Gpam, Crls1

Metabolites:
CDP-DG(18:2(9Z,12Z)/18:1(9Z)); Coenzyme A; Cytidine monophosphate; Cytidine triphosphate; Dihydroxyacetone phosphate; Glycerol 3-phosphate; Hydrogen Ion; Linoleoyl-CoA; LysoPA(18:2(9Z,12Z)/0:0); NAD; NADH; PA(18:2(9Z,12Z)/14:0); PG(16:0/16:0); Phosphate; Pyrophosphate; Tetradecanoyl-CoA ; Water

References:
PMID 3027100, PMID 3755721, PMID 3015943, PMID 1721057, PMID 16682971, PMID 16141072